data_sd07_AG (SysBioInra/RBApy): Reactions with no subsystem
Organism: Synechocystis sp. PCC 6803
13 reactions and 85 genes.

1. HCO3 equilibration reaction, EC 4.2.1.1
   CO2 + H2O <-> H+ + Bicarbonate  (cytosplasm)
   Genes: (slr1347) or (slr0051)

2. succinate dehydrogenase (periplasm), EC 1.3.99.1
   Plastoquinone [periplasm] + Succinate [cytosplasm] -> Fumarate [cytosplasm] + Plastoquinol [periplasm]
   Genes: slr1233 and sll0823 and sll1625

3. Mehler reaction, EC 1.6.3.2
   H+ + 0.5 O2 + Nicotinamide adenine dinucleotide phosphate - reduced -> H2O + Nicotinamide adenine dinucleotide phosphate  (cytosplasm)
   Genes: (sll1521) or (sll0550)

4. cytochrome b6/f complex, EC 1.10.99.1
   2 H+ [cytosplasm] + 2 Ferricytochrome c6 [thylakoid] + Plastoquinol [thylakoid] -> 4 H+ [thylakoid] + 2 Ferrocytochrome c6 [thylakoid] + Plastoquinone [thylakoid]
   Genes: sll1317 and slr0342 and sll1182 and sll1316 and slr1185 and slr0343 and sll0199 and smr0010 and ssl3803 and smr0003 and sml0004 and sll1578 and sll1577 and sll1579 and sll1580 and ssl3093 and slr1878 and sll1051 and sll1471 and slr2051 and slr2067 and slr1986 and ssr3383 and sll0928 and slr0335 and slr1459

5. cytochrome c oxidase, synechocystis (2 protons), EC 1.9.3.1
   4 H+ [cytosplasm] + 2 Ferrocytochrome c6 [thylakoid] + 0.5 O2 [thylakoid] -> 2 H+ [thylakoid] + 2 Ferricytochrome c6 [thylakoid] + H2O [thylakoid]
   Genes: (slr1137 or slr2082) and (sll0813 or slr1136) and (slr1138 or slr2083)

6. photosystem I (ferrocytochrome)
   2 Ferrocytochrome c6 [thylakoid] + 2 Oxidized ferredoxin [cytosplasm] + 2 Photon [cytosplasm] -> 2 Ferricytochrome c6 [thylakoid] + 2 Reduced ferredoxin [cytosplasm]
   Genes: slr1834 and slr1835 and ssl0563 and slr0737 and ssr2831 and sll0819 and smr0004 and sml0008 and (sll0629 or ssr0390) and slr1655 and smr0005

7. Cyclic Electron Flow, EC 1.18.1.2
   2 H+ [cytosplasm] + Plastoquinone [thylakoid] + 2 Reduced ferredoxin [cytosplasm] -> Plastoquinol [thylakoid] + 2 Oxidized ferredoxin [cytosplasm]
   Genes: ssr2016

8. ferredoxin---NADP+ reductase, EC 1.18.1.2
   H+ + Nicotinamide adenine dinucleotide phosphate + 2 Reduced ferredoxin <-> Nicotinamide adenine dinucleotide phosphate - reduced + 2 Oxidized ferredoxin  (cytosplasm)
   Genes: (sll1382 or slr0150 or slr1828 or ssl0020) and sll0248 and slr1643

9. photosystem I (plastocyanin)
   2 Plastocyanin(Cu+) [thylakoid] + 2 Oxidized ferredoxin [cytosplasm] + 2 Photon [cytosplasm] -> 2 Plastocyanin(Cu2+) [thylakoid] + 2 Reduced ferredoxin [cytosplasm]
   Genes: slr1834 and slr1835 and ssl0563 and slr0737 and ssr2831 and sll0819 and smr0004 and sml0008 and (sll0629 or ssr0390) and slr1655 and smr0005

10. cytochrome b6/f complex, EC 1.10.99.1
   2 H+ [cytosplasm] + Plastoquinol [thylakoid] + 2 Plastocyanin(Cu2+) [thylakoid] -> 4 H+ [thylakoid] + Plastoquinone [thylakoid] + 2 Plastocyanin(Cu+) [thylakoid]
   Genes: sll1317 and slr0342 and sll1182 and sll1316 and slr1185 and slr0343 and sll0199 and smr0010 and ssl3803 and smr0003 and sml0004 and sll1578 and sll1577 and sll1579 and sll1580 and ssl3093 and slr1878 and sll1051 and sll1471 and slr2051 and slr2067 and slr1986 and ssr3383 and sll0928 and slr0335 and slr1459

11. cytochrome c oxidase, synechocystis (2 protons), EC 1.9.3.1
   4 H+ [cytosplasm] + 2 Plastocyanin(Cu+) [thylakoid] + 0.5 O2 [thylakoid] -> 2 H+ [thylakoid] + 2 Plastocyanin(Cu2+) [thylakoid] + H2O [thylakoid]
   Genes: (slr1137 or slr2082) and (sll0813 or slr1136) and (slr1138 or slr2083)

12. photosystem II
   2 H+ [cytosplasm] + Plastoquinone [thylakoid] + H2O [thylakoid] + 2 Photon [cytosplasm] -> 2 H+ [thylakoid] + Plastoquinol [thylakoid] + 0.5 O2 [thylakoid]
   Genes: sll1867 and slr1181 and slr1311 and sll0849 and slr0927 and slr0906 and sll0851 and ssr3451 and smr0006 and ssl2598 and sml0001 and smr0008 and sml0005 and smr0007 and sml0003 and smr0009 and sll0427 and sll1418 and sll1194 and sll0258 and sll1398 and slr1739 and sml0002 and sml0007 and slr1645

13. cytochrome oxidase bd (plastocianine-8_ 2 protons) (lumen)
   Plastoquinol + 0.5 O2 -> Plastoquinone + H2O  (thylakoid)
   Genes: slr1379 and slr1380